Selenocompound metabolism in Lactobacillus paragasseri JV-V03
Subsystem of 525326.3 (emmamglass/ProbioticsAndWomensHealth), a genome-scale metabolic model of Lactobacillus paragasseri JV-V03. It holds 5 reactions and 15 genes.
The model file names no subsystems; reactions are grouped by the subsystem or pathway that their identifiers have in BiGG, VMH, KEGG or MetaCyc, so a group may be only a fragment of its pathway.
Identifiers like aalg:AREALGSMS7_00859 are KEGG genes, often of other species, which seem to stand in for this genome's matching genes.

reaction | equation | compartment | EC | gene rule | PMID
Hydrogen selenide:NADP+ oxidoreductase | Selenite + 3 NADPH + 4 H+ <=> Selenide + 3 H2O + 3 NADP | cytosol | 1.8.1.-, 1.8.1.9 | aalg:AREALGSMS7_00859 or goq:ACH46_10195 or sphz:E3D81_00260 or lpw:LpgJCM5343_13230 | -
methaneselenol:NADP+ oxidoreductase | Methylselenic acid + 2 NADPH + 3 H+ <=> Methaneselenol + 2 H2O + 2 NADP | cytosol | 1.8.1.9 | aalg:AREALGSMS7_00859 or goq:ACH46_10195 or sphz:E3D81_00260 or lpw:LpgJCM5343_13230 | -
ATP:selenate adenylyltransferase | Selenate + ATP <=> PPi + Adenylylselenate | cytosol | 2.7.7.4 | brs:S23_10390 or ttm:Tthe_1587 or fer:FNB15_04195 or rpe:RPE_1761 or age:AA314_06455 or gxl:H845_1736 or aar:Acear_2132 | -
Selenocystathionine L-homocysteine-lyase (deaminating) | Selenocystathionine + H2O <=> NH3 + Pyruvate + Selenohomocysteine | cytosol | 4.4.1.8 | lpw:LpgJCM5343_12630 or fpe:Ferpe_0257 | -
5-methyltetrahydropteroyltri-L-glutamate:L-selenohomocysteine Se-methyltransferase | Selenohomocysteine + 5-Methyltetrahydropteroyltri-L-glutamate <=> Tetrahydropteroyltri-L-glutamate + Selenomethionine | cytosol | 2.1.1.13, 2.1.1.14 | lpw:LpgJCM5343_15900 or daa:AKL17_2636 | -

Genes: aalg:AREALGSMS7_00859, goq:ACH46_10195, sphz:E3D81_00260, lpw:LpgJCM5343_13230, brs:S23_10390, ttm:Tthe_1587, fer:FNB15_04195, rpe:RPE_1761, age:AA314_06455, gxl:H845_1736, aar:Acear_2132, lpw:LpgJCM5343_15900, daa:AKL17_2636, lpw:LpgJCM5343_12630, fpe:Ferpe_0257